Pathway: Metabolic pathways - Citrobacter sp. XT1-2-2 (part 5 of 10)
KEGG pathway cix01100
Organism: Citrobacter sp. XT1-2-2 (Prokaryotes > Bacteria > Enterobacteria > Citrobacter)
Derived from the reference map by orthology, which does not show that the pathway is active here.
Only part of this genome's gene assignments is listed here.

Pyruvate oxidation, pyruvate => acetyl-CoA (module M00307, complete in this genome):
3. [Dihydrolipoyllysine-residue acetyltransferase] S-acetyldihydrolipoyllysine => Acetyl-CoA + Enzyme N6-(dihydrolipoyl)lysine. Acetyl-CoA + Enzyme N6-(dihydrolipoyl)lysine <=> CoA + [Dihydrolipoyllysine-residue acetyltransferase] S-acetyldihydrolipoyllysine (R02569, EC 2.3.1.12). Catalysed by pyruvate dehydrogenase E2 component (dihydrolipoyllysine-residue acetyltransferase): aceF (M4I31_19585).
* Alternative to steps 1-3: Pyruvate <=> Acetyl-CoA. Pyruvate + CoA + NAD+ <=> Acetyl-CoA + CO2 + NADH + H+ (R00209, EC 1.2.1.104). Catalysed by pyruvate dehydrogenase E1 component: aceE; dihydrolipoyl dehydrogenase: lpdA; pyruvate dehydrogenase E2 component (dihydrolipoyllysine-residue acetyltransferase): aceF. Alternatively: 2 Reduced ferredoxin + Acetyl-CoA + CO2 + 2 H+ <=> 2 Oxidized ferredoxin + Pyruvate + CoA (R01196, EC 1.2.7.1). Catalysed by pyruvate-ferredoxin/flavodoxin oxidoreductase: nifJ (M4I31_11140). Alternatively: Pyruvate + CoA + Oxidized flavodoxin <=> Acetyl-CoA + CO2 + Reduced flavodoxin (R10866, EC 1.2.8.1). Catalysed by pyruvate-ferredoxin/flavodoxin oxidoreductase: nifJ.
4. Enzyme N6-(dihydrolipoyl)lysine <=> Enzyme N6-(lipoyl)lysine. Reaction R07618 (lpdA), as in step 6 of module M00009.

dTDP-L-Rha biosynthesis, Glc-1P => dTDP-L-Rha (module M00793, complete in this genome):
1. D-Glucose 1-phosphate <=> dTDP-glucose. dTTP + D-Glucose 1-phosphate <=> Diphosphate + dTDP-glucose (R02328, EC 2.7.7.24). Catalysed by glucose-1-phosphate thymidylyltransferase: rfbA (M4I31_08845).
2. dTDP-glucose <=> dTDP-4-oxo-6-deoxy-D-glucose. dTDP-glucose <=> dTDP-4-oxo-6-deoxy-D-glucose + H2O (R06513, EC 4.2.1.46). Catalysed by dTDP-glucose 4,6-dehydratase: rfbB (M4I31_08835).
3. dTDP-4-oxo-6-deoxy-D-glucose <=> dTDP-4-dehydro-beta-L-rhamnose (R06514, EC 5.1.3.13). Catalysed by dTDP-4-dehydrorhamnose 3,5-epimerase: rfbC (M4I31_08850).
4. dTDP-4-dehydro-beta-L-rhamnose <=> dTDP-L-rhamnose. dTDP-L-rhamnose + NADP+ <=> dTDP-4-dehydro-beta-L-rhamnose + NADPH + H+ (R02777, EC 1.1.1.133). Catalysed by dTDP-4-dehydrorhamnose reductase: rfbD (M4I31_08840).

Glycogen biosynthesis, glucose-1P => glycogen/starch (module M00854, complete in this genome):
1. D-Glucose 1-phosphate <=> UDP-glucose. UTP + D-Glucose 1-phosphate <=> Diphosphate + UDP-glucose (R00289, EC 2.7.7.9). Catalysed by UTP--glucose-1-phosphate uridylyltransferase: galF (M4I31_08830), galU (M4I31_10540).
2. UDP-glucose <=> Amylose. Reaction R00292.
3. From the substrate of step 1: D-Glucose 1-phosphate <=> ADP-glucose. ATP + D-Glucose 1-phosphate <=> Diphosphate + ADP-glucose (R00948, EC 2.7.7.27). Catalysed by glucose-1-phosphate adenylyltransferase: glgC (M4I31_01550).
4. ADP-glucose <=> Amylose. ADP-glucose + Amylose <=> ADP + Amylose (R02421, EC 2.4.1.21). Catalysed by starch synthase: glgA (M4I31_01555).
5. Amylose <=> Starch (R02110, EC 2.4.1.18). Catalysed by 1,4-alpha-glucan branching enzyme: glgB (M4I31_01540).

Lipoic acid biosynthesis, plants and bacteria, octanoyl-ACP => dihydrolipoyl-E2/H (module M00881, complete in this genome):
1. Octanoyl-[acp] <=> [Lipoyl-carrier protein E2]-N6-octanoyl-L-lysine. Octanoyl-[acp] + Lipoyl-carrier protein E2 <=> [Lipoyl-carrier protein E2]-N6-octanoyl-L-lysine + Acyl-carrier protein (R12427, EC 2.3.1.181). Catalysed by lipoyl(octanoyl) transferase: lipB (M4I31_16425).
2. [Lipoyl-carrier protein E2]-N6-octanoyl-L-lysine <=> Enzyme N6-(dihydrolipoyl)lysine. [Lipoyl-carrier protein E2]-N6-octanoyl-L-lysine + [Fe-S] cluster scaffold protein carrying a [4Fe-4S]2+ cluster + 2 S-Adenosyl-L-methionine + 2 Reduced [2Fe-2S] ferredoxin + 8 H+ <=> Enzyme N6-(dihydrolipoyl)lysine + [Fe-S] cluster scaffold protein + 2 Hydrogen sulfide + 4 Fe2+ + 2 L-Methionine + 2 5'-Deoxyadenosine + 2 Oxidized [2Fe-2S] ferredoxin (R12423, EC 2.8.1.8). Catalysed by lipoyl synthase: lipA (M4I31_16430).
3. From the substrate of step 1: Octanoyl-[acp] <=> [Glycine cleavage system H]-N6-octanoyl-L-lysine. Octanoyl-[acp] + Glycine cleavage system H <=> [Glycine cleavage system H]-N6-octanoyl-L-lysine + Acyl-carrier protein (R12428, EC 2.3.1.181). Catalysed by lipoyl(octanoyl) transferase: lipB.
4. [Glycine cleavage system H]-N6-octanoyl-L-lysine <=> Dihydrolipoylprotein. [Glycine cleavage system H]-N6-octanoyl-L-lysine + [Fe-S] cluster scaffold protein carrying a [4Fe-4S]2+ cluster + 2 S-Adenosyl-L-methionine + 2 Reduced [2Fe-2S] ferredoxin + 8 H+ <=> Dihydrolipoylprotein + [Fe-S] cluster scaffold protein + 2 Hydrogen sulfide + 4 Fe2+ + 2 L-Methionine + 2 5'-Deoxyadenosine + 2 Oxidized [2Fe-2S] ferredoxin (R12424, EC 2.8.1.8). Catalysed by lipoyl synthase: lipA.

Thiamine salvage pathway, HMP/HET => TMP (module M00899, complete in this genome):
1. 5-(2-Hydroxyethyl)-4-methylthiazole <=> 4-Methyl-5-(2-phosphooxyethyl)thiazole. ATP + 5-(2-Hydroxyethyl)-4-methylthiazole <=> ADP + 4-Methyl-5-(2-phosphooxyethyl)thiazole (R04448, EC 2.7.1.50). Catalysed by hydroxyethylthiazole kinase: thiM (M4I31_08455).
2. New starting compound: 4-Amino-5-hydroxymethyl-2-methylpyrimidine <=> 4-Amino-2-methyl-5-(phosphooxymethyl)pyrimidine. ATP + 4-Amino-5-hydroxymethyl-2-methylpyrimidine <=> ADP + 4-Amino-2-methyl-5-(phosphooxymethyl)pyrimidine (R03471, EC 2.7.1.49). Catalysed by hydroxymethylpyrimidine/phosphomethylpyrimidine kinase: thiD (M4I31_08460).
3. 4-Amino-2-methyl-5-(phosphooxymethyl)pyrimidine <=> 4-Amino-5-hydroxymethyl-2-methylpyrimidine diphosphate. ATP + 4-Amino-2-methyl-5-(phosphooxymethyl)pyrimidine <=> ADP + 4-Amino-5-hydroxymethyl-2-methylpyrimidine diphosphate (R04509, EC 2.7.4.7). Catalysed by hydroxymethylpyrimidine/phosphomethylpyrimidine kinase: thiD.
4. 4-Amino-5-hydroxymethyl-2-methylpyrimidine diphosphate + 4-Methyl-5-(2-phosphooxyethyl)thiazole <=> Thiamin monophosphate. 4-Amino-5-hydroxymethyl-2-methylpyrimidine diphosphate + 4-Methyl-5-(2-phosphooxyethyl)thiazole <=> Diphosphate + Thiamin monophosphate (R03223, EC 2.5.1.3). Catalysed by thiamine-phosphate pyrophosphorylase: thiE (M4I31_22390).

dTDP-D-Fuc4NAc biosynthesis, Glc-1P => dTDP-D-Fuc4NAc (module M01025, complete in this genome):
1. D-Glucose 1-phosphate <=> dTDP-glucose. Reaction R02328 (rfbA), as in step 1 of module M00793.
2. dTDP-glucose <=> dTDP-4-oxo-6-deoxy-D-glucose. Reaction R06513 (rfbB), as in step 2 of module M00793.
3. dTDP-4-oxo-6-deoxy-D-glucose <=> dTDP-4-amino-4,6-dideoxy-D-galactose. dTDP-4-amino-4,6-dideoxy-D-galactose + 2-Oxoglutarate <=> dTDP-4-oxo-6-deoxy-D-glucose + L-Glutamate (R04438, EC 2.6.1.59). Catalysed by dTDP-4-amino-4,6-dideoxygalactose transaminase: rffA (M4I31_23625).
4. dTDP-4-amino-4,6-dideoxy-D-galactose <=> dTDP-4-acetamido-4,6-dideoxy-alpha-D-galactose. Acetyl-CoA + dTDP-4-amino-4,6-dideoxy-D-galactose <=> CoA + dTDP-4-acetamido-4,6-dideoxy-alpha-D-galactose (R10142, EC 2.3.1.210). Catalysed by dTDP-4-amino-4,6-dideoxy-D-galactose acyltransferase: rffC (M4I31_23630).

Serine biosynthesis, glycerate-3P => serine (module M00020, complete in this genome):
1. 3-Phospho-D-glycerate <=> 3-Phosphonooxypyruvate. 3-Phospho-D-glycerate + NAD+ <=> 3-Phosphonooxypyruvate + NADH + H+ (R01513, EC 1.1.1.95). Catalysed by D-3-phosphoglycerate dehydrogenase / 2-oxoglutarate reductase: serA (M4I31_04075).
2. 3-Phosphonooxypyruvate <=> O-Phospho-L-serine. O-Phospho-L-serine + 2-Oxoglutarate <=> 3-Phosphonooxypyruvate + L-Glutamate (R04173, EC 2.6.1.52). Catalysed by phosphoserine aminotransferase: serC.
3. O-Phospho-L-serine <=> L-Serine. O-Phospho-L-serine + H2O <=> L-Serine + Orthophosphate (R00582, EC 3.1.3.3). Catalysed by phosphoserine phosphatase: serB (M4I31_20245).

Phenylalanine biosynthesis, chorismate => phenylpyruvate => phenylalanine (module M00024, complete in this genome):
1. Chorismate <=> Prephenate (R01715, EC 5.4.99.5). Catalysed by chorismate mutase / prephenate dehydratase: pheA (M4I31_06125); chorismate mutase / prephenate dehydrogenase: tyrA (M4I31_06120).
2. Prephenate <=> Phenylpyruvate. Prephenate <=> Phenylpyruvate + H2O + CO2 (R01373, EC 4.2.1.51). Catalysed by chorismate mutase / prephenate dehydratase: pheA.
3. Phenylpyruvate <=> L-Phenylalanine. L-Phenylalanine + 2-Oxoglutarate <=> Phenylpyruvate + L-Glutamate (R00694, EC 2.6.1.1, 2.6.1.57, 2.6.1.9). Catalysed by aspartate aminotransferase: aspC (M4I31_15030); histidinol-phosphate aminotransferase: hisC; aromatic-amino-acid transaminase: tyrB (M4I31_22000).

Tyrosine biosynthesis, chorismate => HPP => tyrosine (module M00025, complete in this genome):
1. Chorismate <=> Prephenate. Reaction R01715 (pheA, tyrA), as in step 1 of module M00024.
2. Prephenate <=> 3-(4-Hydroxyphenyl)pyruvate. Prephenate + NAD+ <=> 3-(4-Hydroxyphenyl)pyruvate + CO2 + NADH + H+ (R01728, EC 1.3.1.12). Catalysed by chorismate mutase / prephenate dehydrogenase: tyrA.
3. 3-(4-Hydroxyphenyl)pyruvate <=> L-Tyrosine. L-Tyrosine + 2-Oxoglutarate <=> 3-(4-Hydroxyphenyl)pyruvate + L-Glutamate (R00734, EC 2.6.1.1, 2.6.1.57, 2.6.1.9). Catalysed by aspartate aminotransferase: aspC; histidinol-phosphate aminotransferase: hisC; aromatic-amino-acid transaminase: tyrB.

Proline biosynthesis, glutamate => proline (module M00015, complete in this genome):
1. L-Glutamate <=> L-Glutamyl 5-phosphate. ATP + L-Glutamate <=> ADP + L-Glutamyl 5-phosphate (R00239, EC 2.7.2.11). Catalysed by glutamate 5-kinase: proB (M4I31_18670).
2. L-Glutamyl 5-phosphate <=> L-Glutamate 5-semialdehyde. L-Glutamate 5-semialdehyde + Orthophosphate + NADP+ <=> L-Glutamyl 5-phosphate + NADPH + H+ (R03313, EC 1.2.1.41). Catalysed by glutamate-5-semialdehyde dehydrogenase: proA (M4I31_18665).
3. L-Glutamate 5-semialdehyde <=> (S)-1-Pyrroline-5-carboxylate. L-Glutamate 5-semialdehyde <=> (S)-1-Pyrroline-5-carboxylate + H2O (R03314). Non-enzymatic.
4. (S)-1-Pyrroline-5-carboxylate <=> L-Proline. L-Proline + NADP+ <=> (S)-1-Pyrroline-5-carboxylate + NADPH + H+ (R01251, EC 1.5.1.2). Catalysed by pyrroline-5-carboxylate reductase: proC (M4I31_18025).

Phosphatidylethanolamine (PE) biosynthesis, PA => PS => PE (module M00093, complete in this genome):
1. Phosphatidate <=> CDP-diacylglycerol. CTP + Phosphatidate <=> Diphosphate + CDP-diacylglycerol (R01799, EC 2.7.7.41). Catalysed by phosphatidate cytidylyltransferase: cdsA (M4I31_19280).
2. CDP-diacylglycerol <=> Phosphatidylserine. CDP-diacylglycerol + L-Serine <=> CMP + Phosphatidylserine (R01800, EC 2.7.8.8). Catalysed by CDP-diacylglycerol---serine O-phosphatidyltransferase: pssA (M4I31_06190).
3. Phosphatidylserine <=> Phosphatidylethanolamine. Phosphatidylserine <=> Phosphatidylethanolamine + CO2 (R02055, EC 4.1.1.65). Catalysed by phosphatidylserine decarboxylase: asd (M4I31_21495).

Arginine biosynthesis, ornithine => arginine (module M00844, complete in this genome):
1. Carbamoyl phosphate + L-Ornithine <=> L-Citrulline. Carbamoyl phosphate + L-Ornithine <=> Orthophosphate + L-Citrulline (R01398, EC 2.1.3.3). Catalysed by ornithine carbamoyltransferase: argF (M4I31_20835), argF (M4I31_20855).
2. L-Citrulline + L-Aspartate <=> N-(L-Arginino)succinate. ATP + L-Citrulline + L-Aspartate <=> AMP + Diphosphate + N-(L-Arginino)succinate (R01954, EC 6.3.4.5). Catalysed by argininosuccinate synthase: argG (M4I31_02855).
3. N-(L-Arginino)succinate <=> L-Arginine + Fumarate. N-(L-Arginino)succinate <=> Fumarate + L-Arginine (R01086, EC 4.3.2.1). Catalysed by argininosuccinate lyase: argH (M4I31_22570).

Sulfoquinovose degradation, sulfoglycolytic Embden-Meyerhof pathway, beta-sulfoquinovose => (S)-DHPS (module M01049, complete in this genome):
1. 6-Sulfo-beta-D-quinovose <=> 6-Deoxy-6-sulfo-D-fructose (R10765, EC 5.3.1.31). Catalysed by sulfoquinovose isomerase: yihS (M4I31_23215).
2. 6-Deoxy-6-sulfo-D-fructose <=> 6-Deoxy-6-sulfo-D-fructose 1-phosphate. ATP + 6-Deoxy-6-sulfo-D-fructose <=> ADP + 6-Deoxy-6-sulfo-D-fructose 1-phosphate (R10970, EC 2.7.1.184). Catalysed by sulfofructose kinase: M4I31_23200.
3. 6-Deoxy-6-sulfo-D-fructose 1-phosphate <=> (2S)-3-Sulfolactaldehyde. 6-Deoxy-6-sulfo-D-fructose 1-phosphate <=> Glycerone phosphate + (2S)-3-Sulfolactaldehyde (R10760, EC 4.1.2.57). Catalysed by sulfofructosephosphate aldolase: yihT (M4I31_23210).
4. (2S)-3-Sulfolactaldehyde <=> (2S)-2,3-Dihydroxypropane-1-sulfonate. (2S)-2,3-Dihydroxypropane-1-sulfonate + NAD+ <=> (2S)-3-Sulfolactaldehyde + NADH + H+ (R10719, EC 1.1.1.373). Catalysed by 4-hydroxybutyrate dehydrogenase / sulfolactaldehyde 3-reductase: yihU (M4I31_23205).

GDP-Man biosynthesis, Fru-6P => GDP-Man (module M01000, complete in this genome):
1. D-Fructose 6-phosphate <=> D-Mannose 6-phosphate. D-Mannose 6-phosphate <=> D-Fructose 6-phosphate (R00772, EC 5.3.1.8). Catalysed by mannose-6-phosphate isomerase: manA (M4I31_12245).
2. D-Mannose 6-phosphate <=> D-Mannose 1-phosphate (R01818, EC 5.4.2.8). Catalysed by phosphomannomutase: cpsG (M4I31_08800), M4I31_08920.
3. D-Mannose 1-phosphate <=> GDP-mannose. GTP + D-Mannose 1-phosphate <=> Diphosphate + GDP-mannose (R00885, EC 2.7.7.13). Catalysed by mannose-1-phosphate guanylyltransferase: cpsB (M4I31_08795), M4I31_08915.

Cysteine biosynthesis, serine => cysteine (module M00021, complete in this genome):
1. L-Serine <=> O-Acetyl-L-serine. L-Serine + Acetyl-CoA <=> O-Acetyl-L-serine + CoA (R00586, EC 2.3.1.30). Catalysed by serine O-acetyltransferase: cysE (M4I31_00680).
2. O-Acetyl-L-serine + Hydrogen sulfide <=> L-Cysteine. O-Acetyl-L-serine + Hydrogen sulfide <=> L-Cysteine + Acetate (R00897, EC 2.5.1.47). Catalysed by cysteine synthase: cysK (M4I31_07040).

C10-C20 isoprenoid biosynthesis, bacteria (module M00364, complete in this genome):
1. Dimethylallyl diphosphate + Isopentenyl diphosphate <=> Geranyl diphosphate. Dimethylallyl diphosphate + Isopentenyl diphosphate <=> Diphosphate + Geranyl diphosphate (R01658, EC 2.5.1.1). Catalysed by farnesyl diphosphate synthase: ispA (M4I31_17820).
2. Geranyl diphosphate + Isopentenyl diphosphate <=> trans,trans-Farnesyl diphosphate. Geranyl diphosphate + Isopentenyl diphosphate <=> Diphosphate + trans,trans-Farnesyl diphosphate (R02003, EC 2.5.1.10). Catalysed by farnesyl diphosphate synthase: ispA.
3. trans,trans-Farnesyl diphosphate + Isopentenyl diphosphate <=> Geranylgeranyl diphosphate. Reaction R02061.

Polyamine biosynthesis, arginine => ornithine => putrescine (module M00134, complete in this genome):
1. L-Arginine <=> L-Ornithine. L-Arginine + H2O <=> L-Ornithine + Urea (R00551, EC 3.5.3.1). Catalysed by arginase: M4I31_05735.
2. L-Ornithine <=> Putrescine. L-Ornithine <=> Putrescine + CO2 (R00670, EC 4.1.1.17). Catalysed by ornithine decarboxylase: M4I31_03865.

Glutathione biosynthesis, glutamate => glutathione (module M00118, complete in this genome):
1. L-Glutamate <=> gamma-L-Glutamyl-L-cysteine. ATP + L-Glutamate + L-Cysteine <=> ADP + Orthophosphate + gamma-L-Glutamyl-L-cysteine (R00894, EC 6.3.2.2). Catalysed by glutamate---cysteine ligase: gshA (M4I31_05375); glutamate---cysteine ligase / carboxylate-amine ligase: M4I31_17015.
2. gamma-L-Glutamyl-L-cysteine <=> Glutathione. ATP + gamma-L-Glutamyl-L-cysteine + Glycine <=> ADP + Orthophosphate + Glutathione (R00497, EC 6.3.2.3). Catalysed by glutathione synthase: gshB (M4I31_03950).

Phosphate acetyltransferase-acetate kinase pathway, acetyl-CoA => acetate (module M00579, complete in this genome):
1. Acetyl-CoA <=> Acetyl phosphate. Acetyl-CoA + Orthophosphate <=> CoA + Acetyl phosphate (R00230, EC 2.3.1.8). Catalysed by phosphotransacetylase: pta (M4I31_06850); phosphate acetyltransferase: pta (M4I31_07540).
2. Acetyl phosphate <=> Acetate. ATP + Acetate <=> ADP + Acetyl phosphate (R00315, EC 2.7.2.1). Catalysed by acetate kinase: ackA (M4I31_07545).

Glycogen degradation, glycogen => glucose-6P (module M00855, complete in this genome):
1. Starch <=> D-Glucose 1-phosphate. Starch + Orthophosphate <=> Amylose + D-Glucose 1-phosphate (R02111, EC 2.4.1.1). Catalysed by glycogen phosphorylase: glgP (M4I31_01560), malP (M4I31_01590), glgP (M4I31_15425); 4-alpha-glucanotransferase: malQ (M4I31_01595); glycogen debranching enzyme: glgX (M4I31_01545).
2. D-Glucose 1-phosphate <=> D-Glucose 6-phosphate (R08639, EC 5.4.2.2). Catalysed by phosphoglucomutase: pgm (M4I31_16170).

Proline degradation, proline => glutamate (module M00970, complete in this genome):
1. L-Proline <=> (S)-1-Pyrroline-5-carboxylate. L-Proline + Quinone <=> (S)-1-Pyrroline-5-carboxylate + Hydroquinone (R01253, EC 1.5.5.2). Catalysed by RHH-type transcriptional regulator, proline utilization regulon repressor / proline dehydrogenase / delta 1-pyrroline-5-carboxylate dehydrogenase: putA (M4I31_14585).
2. (S)-1-Pyrroline-5-carboxylate <=> L-Glutamate 5-semialdehyde. L-Glutamate 5-semialdehyde <=> (S)-1-Pyrroline-5-carboxylate + H2O (R03314). Non-enzymatic.
3. L-Glutamate 5-semialdehyde <=> L-Glutamate. L-Glutamate 5-semialdehyde + NADP+ + H2O <=> L-Glutamate + NADPH + H+ (R13148, EC 1.2.1.88). Catalysed by RHH-type transcriptional regulator, proline utilization regulon repressor / proline dehydrogenase / delta 1-pyrroline-5-carboxylate dehydrogenase: putA.

GDP-L-Fuc biosynthesis, GDP-Man => GDP-L-Fuc (module M01016, complete in this genome):
1. GDP-mannose <=> GDP-4-dehydro-6-deoxy-D-mannose. GDP-mannose <=> GDP-4-dehydro-6-deoxy-D-mannose + H2O (R00888, EC 4.2.1.47). Catalysed by GDPmannose 4,6-dehydratase: gmd (M4I31_08775).
2. GDP-4-dehydro-6-deoxy-D-mannose <=> GDP-L-fucose. GDP-L-fucose + NADP+ <=> GDP-4-dehydro-6-deoxy-D-mannose + NADPH + H+ (R05692, EC 1.1.1.271). Catalysed by GDP-L-fucose synthase: M4I31_08780.

UDP-ManNAcA biosynthesis, UDP-GlcNAc => UDP-ManNAcA (module M01014, complete in this genome):
1. UDP-N-acetyl-alpha-D-glucosamine <=> UDP-N-acetyl-D-mannosamine (R00420, EC 5.1.3.14). Catalysed by UDP-N-acetylglucosamine 2-epimerase (non-hydrolysing): wecB (M4I31_23640).
2. UDP-N-acetyl-D-mannosamine <=> UDP-N-acetyl-D-mannosaminouronate. UDP-N-acetyl-D-mannosamine + 2 NAD+ + H2O <=> UDP-N-acetyl-D-mannosaminouronate + 2 NADH + 2 H+ (R03317, EC 1.1.1.336). Catalysed by UDP-N-acetyl-D-mannosaminuronic acid dehydrogenase: wecC (M4I31_23635).

Cobalamin biosynthesis, anaerobic, uroporphyrinogen III => sirohydrochlorin => cobyrinate a,c-diamide (module M00924, partly present):
1. Uroporphyrinogen III <=> Precorrin 2. Reaction R03194 (cysG, cobA, hemX), as in step 6 of module M00846.
2. Precorrin 2 <=> Sirohydrochlorin. Reaction R03947 (cysG), as in step 7 of module M00846.
3. Sirohydrochlorin <=> Cobalt-sirohydrochlorin. Sirohydrochlorin + Cobalt ion <=> Cobalt-sirohydrochlorin + 2 H+ (R05807, EC 4.99.1.3). Catalysed by sirohydrochlorin cobaltochelatase: M4I31_09215.
4. Cobalt-sirohydrochlorin <=> Cobalt-factor III. Cobalt-sirohydrochlorin + S-Adenosyl-L-methionine <=> Cobalt-factor III + S-Adenosyl-L-homocysteine (R05808, EC 2.1.1.151). Catalysed by precorrin-2/cobalt-factor-2 C20-methyltransferase: M4I31_09220.
5. Cobalt-factor III <=> Cobalt-precorrin 4. S-Adenosyl-L-methionine + Cobalt-factor III + Reduced acceptor <=> S-Adenosyl-L-homocysteine + Cobalt-precorrin 4 + Acceptor (R11580, EC 2.1.1.272). Catalysed by precorrin-3B C17-methyltransferase / cobalt-factor III methyltransferase: M4I31_09205.
6. Cobalt-precorrin 4 <=> Cobalt-precorrin 5A. Cobalt-precorrin 4 + S-Adenosyl-L-methionine <=> Cobalt-precorrin 5A + S-Adenosyl-L-homocysteine (R05810, EC 2.1.1.271). Catalysed by precorrin-4/cobalt-precorrin-4 C11-methyltransferase: M4I31_09195.
7. Cobalt-precorrin 5A <=> Cobalt-precorrin 5B. Cobalt-precorrin 5A + H2O <=> Cobalt-precorrin 5B + Acetaldehyde (R07772, EC 3.7.1.12). Catalysed by cobalt-precorrin 5A hydrolase: cbiG (M4I31_09200).
8. Cobalt-precorrin 5B <=> Cobalt-precorrin 6. Cobalt-precorrin 5B + S-Adenosyl-L-methionine <=> Cobalt-precorrin 6 + S-Adenosyl-L-homocysteine (R07773, EC 2.1.1.195). Catalysed by cobalt-precorrin-5B (C1)-methyltransferase: cbiD (M4I31_09180).
9. Cobalt-precorrin 6 <=> Cobalt-dihydro-precorrin 6. Cobalt-precorrin 6 + NADH + H+ <=> Cobalt-dihydro-precorrin 6 + NAD+ (R05812, EC 1.3.1.106). Catalysed by precorrin-6A/cobalt-precorrin-6A reductase: M4I31_09210.
10. Cobalt-dihydro-precorrin 6 <=> Cobalt-precorrin 7. Cobalt-dihydro-precorrin 6 + S-Adenosyl-L-methionine <=> Cobalt-precorrin 7 + S-Adenosyl-L-homocysteine + CO2 (R07774, EC 2.1.1.196). Catalysed by cobalt-precorrin-6B (C15)-methyltransferase: M4I31_09190.
11. Cobalt-precorrin 7 <=> Cobalt-precorrin 8. Cobalt-precorrin 7 + S-Adenosyl-L-methionine <=> Cobalt-precorrin 8 + S-Adenosyl-L-homocysteine (R07775, EC 2.1.1.289). Catalysed by cobalt-precorrin-7 (C5)-methyltransferase: M4I31_09185.
12. Cobalt-precorrin 8 <=> Cobyrinate (R05814, EC 5.4.99.60). Catalysed by precorrin-8X/cobalt-precorrin-8 methylmutase: M4I31_09175.
13. Cobyrinate <=> Cob(II)yrinate a,c diamide. Cobyrinate + 2 L-Glutamine + 2 ATP + 2 H2O <=> Cob(II)yrinate a,c diamide + 2 L-Glutamate + 2 ADP + 2 Orthophosphate (R05815, EC 6.3.5.11). Catalysed by cobyrinic acid a,c-diamide synthase: M4I31_09165.

Reductive pentose phosphate cycle (Calvin cycle) (module M00165, partly present):
1. CO2 + D-Ribulose 1,5-bisphosphate <=> 3-Phospho-D-glycerate. Reaction R00024.
2. 3-Phospho-D-glycerate <=> 3-Phospho-D-glyceroyl phosphate. Reaction R01512 (pgk), as in step 7 of module M00001.
3. 3-Phospho-D-glyceroyl phosphate <=> D-Glyceraldehyde 3-phosphate. Reaction R01061 (gap, gapA), as in step 6 of module M00001.
4. D-Glyceraldehyde 3-phosphate <=> Glycerone phosphate. Reaction R01015 (tpiA), as in step 5 of module M00001.
5. D-Glyceraldehyde 3-phosphate + Glycerone phosphate <=> D-Fructose 1,6-bisphosphate. Reaction R01068 (M4I31_00440, M4I31_00445, fbaA, M4I31_21855, fbaB), as in step 4 of module M00001.
6. D-Fructose 1,6-bisphosphate <=> D-Fructose 6-phosphate. Reaction R00762 (glpX, fbp), as in step 8 of module M00003.
7. D-Fructose 6-phosphate + D-Glyceraldehyde 3-phosphate <=> D-Erythrose 4-phosphate + D-Xylulose 5-phosphate. Reaction R01067 (tkt, M4I31_16960, M4I31_16965, M4I31_18875, M4I31_18880), as in step 8 of module M00004.
8. D-Erythrose 4-phosphate + Glycerone phosphate <=> Sedoheptulose 1,7-bisphosphate. Sedoheptulose 1,7-bisphosphate <=> Glycerone phosphate + D-Erythrose 4-phosphate (R01829, EC 4.1.2.13). Catalysed by fructose-bisphosphate aldolase, class II: M4I31_00440, M4I31_00445, fbaA, M4I31_21855; fructose-bisphosphate aldolase, class I: fbaB.
9. From the product of step 7: D-Erythrose 4-phosphate + D-Fructose 6-phosphate <=> Sedoheptulose 7-phosphate + D-Glyceraldehyde 3-phosphate. Reaction R08575 (tal), as in step 7 of module M00004.
10. From the product of step 8: Sedoheptulose 1,7-bisphosphate <=> Sedoheptulose 7-phosphate. Reaction R01845.
11. Sedoheptulose 7-phosphate + D-Glyceraldehyde 3-phosphate <=> D-Ribose 5-phosphate + D-Xylulose 5-phosphate. Reaction R01641 (tkt, M4I31_16960, M4I31_16965, M4I31_18875, M4I31_18880), as in step 6 of module M00004.
12. D-Ribose 5-phosphate <=> D-Ribulose 5-phosphate. Reaction R01056 (rpiA), as in step 5 of module M00004.
13. From the product of step 11: D-Xylulose 5-phosphate <=> D-Ribulose 5-phosphate. Reaction R01529 (rpe), as in step 4 of module M00004.
14. D-Ribulose 5-phosphate <=> D-Ribulose 1,5-bisphosphate. ATP + D-Ribulose 5-phosphate <=> ADP + D-Ribulose 1,5-bisphosphate (R01523, EC 2.7.1.19). Catalysed by phosphoribulokinase: M4I31_01825.

Reductive citrate cycle (Arnon-Buchanan cycle) (module M00173, partly present):
1. Acetyl-CoA <=> Pyruvate. Reaction R01196 (nifJ), as in the alternative to steps 1-3 of module M00307. Alternatively: Reaction R10866 (nifJ), as in the alternative to steps 1-3 of module M00307.
2. Pyruvate <=> Phosphoenolpyruvate. ATP + Pyruvate + H2O <=> AMP + Phosphoenolpyruvate + Orthophosphate (R00199, EC 2.7.9.2). Catalysed by pyruvate, water dikinase: ppsA (M4I31_13120).
3. Phosphoenolpyruvate <=> Oxaloacetate. Orthophosphate + Oxaloacetate <=> H2O + Phosphoenolpyruvate + CO2 (R00345, EC 4.1.1.31). Catalysed by phosphoenolpyruvate carboxylase: ppc (M4I31_22590).
4. Oxaloacetate <=> (S)-Malate. Reaction R00342 (mdh), as in step 10 of module M00009.
5. (S)-Malate <=> Fumarate. Reaction R01082 (fumD, fumB, M4I31_15995, fumA, fumC), as in step 9 of module M00009.
6. Fumarate <=> Succinate. Reaction R02164 (sdhA, sdhB, sdhC, sdhD, frdA, frdB, frdC, frdD), as in step 8 of module M00009.
7. Succinate <=> Succinyl-CoA. Reaction R00405 (sucD, sucC), as in step 7 of module M00009.
8. Succinyl-CoA <=> 2-Oxoglutarate. Reaction R01197.
9. 2-Oxoglutarate <=> Isocitrate. Reaction R00267 (icd), as in step 3 of module M00009.
10. Isocitrate <=> cis-Aconitate. Reaction R01900 (acnA, acnB), as in step 2 of module M00009.
11. cis-Aconitate <=> Citrate. Reaction R01325 (acnA, acnB), as in step 2 of module M00009.
12. Citrate <=> (3S)-Citryl-CoA. Reaction R01322.
13. (3S)-Citryl-CoA <=> Oxaloacetate + Acetyl-CoA. Reaction R00354.

Methylaspartate cycle (module M00740, partly present):
1. Oxaloacetate + Acetyl-CoA <=> Citrate. Reaction R00351 (M4I31_16065, prpC), as in step 1 of module M00009.
2. Citrate <=> cis-Aconitate. Reaction R01325 (acnA, acnB), as in step 2 of module M00009.
3. cis-Aconitate <=> Isocitrate. Reaction R01900 (acnA, acnB), as in step 2 of module M00009.
4. Isocitrate <=> Oxalosuccinate. Reaction R01899 (icd), as in step 3 of module M00009.
5. Oxalosuccinate <=> 2-Oxoglutarate. Reaction R00268 (icd), as in step 3 of module M00009.
6. 2-Oxoglutarate <=> L-Glutamate. L-Glutamate + NADP+ + H2O <=> 2-Oxoglutarate + Ammonia + NADPH + H+ (R00248, EC 1.4.1.13, 1.4.1.3, 1.4.1.4). Catalysed by glutamate dehydrogenase (NAD(P)+): M4I31_10280; glutamate dehydrogenase (NADP+): gdhA (M4I31_13425); glutamate synthase (NADPH) large chain: gltB (M4I31_02600); glutamate synthase (NADPH) small chain: M4I31_02595.
7. L-Glutamate <=> L-threo-3-Methylaspartate. L-threo-3-Methylaspartate <=> L-Glutamate (R00262, EC 5.4.99.1). Catalysed by methylaspartate mutase sigma subunit: glmS (M4I31_15955); methylaspartate mutase epsilon subunit: M4I31_15965.
8. L-threo-3-Methylaspartate <=> Mesaconate. L-threo-3-Methylaspartate <=> Mesaconate + Ammonia (R03696, EC 4.3.1.2). Catalysed by methylaspartate ammonia-lyase: M4I31_15970.
9. Mesaconate <=> 2-Methylfumaryl-CoA. Reaction R10904.
10. 2-Methylfumaryl-CoA <=> L-erythro-3-Methylmalyl-CoA. Reaction R05076.
11. L-erythro-3-Methylmalyl-CoA <=> Glyoxylate. Reaction R00934.
12. Glyoxylate + Acetyl-CoA <=> L-Malyl-CoA. Reaction R00473.
13. L-Malyl-CoA <=> (S)-Malate. Reaction R10612.
14. (S)-Malate <=> Oxaloacetate. Reaction R00342 (mdh), as in step 10 of module M00009.

Ubiquinone biosynthesis, O2-independent, prokaryotes, chorismate (+ polyprenyl-PP) => ubiquinol (module M00989, partly present):
1. Chorismate <=> 4-Hydroxybenzoate. Reaction R01302 (ubiC), as in step 1 of module M00117.
2. 4-Hydroxybenzoate + all-trans-Polyprenyl diphosphate <=> 4-Hydroxy-3-polyprenylbenzoate. Reaction R05000 (ubiA), as in step 2 of module M00117.
3. 4-Hydroxy-3-polyprenylbenzoate <=> 2-Polyprenylphenol. Reaction R04985 (ubiD, M4I31_04210, M4I31_04910, M4I31_07470), as in step 3 of module M00117.
4. 2-Polyprenylphenol <=> 2-Polyprenyl-6-hydroxyphenol. 2-Polyprenylphenol + Prephenate + Acceptor <=> 2-Polyprenyl-6-hydroxyphenol + Phenylpyruvate + CO2 + Reduced acceptor (R13439, EC 1.97.1.15). Catalysed by 2-(all-trans-polyprenyl)phenol 6-hydroxylase (prephenate) UbiU: M4I31_02930; 2-(all-trans-polyprenyl)phenol 6-hydroxylase (prephenate) UbiV: M4I31_02925.
5. 2-Polyprenyl-6-hydroxyphenol <=> 2-Polyprenyl-6-methoxyphenol. Reaction R08769 (ubiG), as in step 5 of module M00117.
6. 2-Polyprenyl-6-methoxyphenol <=> 2-Methoxy-6-all-trans-polyprenyl-1,4-benzoquinol. 2-Polyprenyl-6-methoxyphenol + Prephenate + Acceptor <=> 2-Methoxy-6-all-trans-polyprenyl-1,4-benzoquinol + Phenylpyruvate + CO2 + Reduced acceptor (R13440, EC 1.97.1.15). Catalysed by 2-(all-trans-polyprenyl)phenol 6-hydroxylase (prephenate) UbiU: M4I31_02930; 2-(all-trans-polyprenyl)phenol 6-hydroxylase (prephenate) UbiV: M4I31_02925.
7. 2-Methoxy-6-all-trans-polyprenyl-1,4-benzoquinol <=> 5-Methoxy-2-methyl-3-(all-trans-polyprenyl)benzene-1,4-diol. Reaction R09737 (ubiE), as in step 7 of module M00117.
8. 5-Methoxy-2-methyl-3-(all-trans-polyprenyl)benzene-1,4-diol <=> 3-Demethylubiquinol. 5-Methoxy-2-methyl-3-(all-trans-polyprenyl)benzene-1,4-diol + Prephenate + Acceptor <=> 3-Demethylubiquinol + Phenylpyruvate + CO2 + Reduced acceptor (R13441, EC 1.97.1.15). Catalysed by 2-(all-trans-polyprenyl)phenol 6-hydroxylase (prephenate) UbiU: M4I31_02930; 2-(all-trans-polyprenyl)phenol 6-hydroxylase (prephenate) UbiV: M4I31_02925.
9. 3-Demethylubiquinol <=> Ubiquinol. Reaction R12657 (ubiG), as in step 9 of module M00117.

Thiamine biosynthesis, prokaryotes, AIR (+ DXP/tyrosine) => TMP/TPP (module M00127, partly present):
1. Sulfur-carrier protein <=> Adenylyl-[sulfur-carrier protein]. Sulfur-carrier protein + ATP <=> Adenylyl-[sulfur-carrier protein] + Diphosphate (R07459, EC 2.7.7.73). Catalysed by sulfur carrier protein ThiS adenylyltransferase: M4I31_22395.
2. Adenylyl-[sulfur-carrier protein] <=> Thiocarboxy-[sulfur-carrier protein]. [Enzyme]-S-sulfanylcysteine + Adenylyl-[sulfur-carrier protein] + Reduced acceptor <=> AMP + Thiocarboxy-[sulfur-carrier protein] + [Enzyme]-cysteine + Acceptor (R07461, EC 2.8.1.4). Catalysed by tRNA uracil 4-sulfurtransferase: thiI (M4I31_17810).
3. New starting compound: L-Tyrosine <=> Iminoglycine. L-Tyrosine + S-Adenosyl-L-methionine + Reduced acceptor <=> Iminoglycine + 4-Cresol + 5'-Deoxyadenosine + L-Methionine + Acceptor (R10246, EC 4.1.99.19). Catalysed by 2-iminoacetate synthase: thiH (M4I31_22410).
4. 1-Deoxy-D-xylulose 5-phosphate + Iminoglycine + Thiocarboxy-[sulfur-carrier protein] <=> 2-[(2R,5Z)-2-Carboxy-4-methylthiazol-5(2H)-ylidene]ethyl phosphate. 1-Deoxy-D-xylulose 5-phosphate + Iminoglycine + Thiocarboxy-[sulfur-carrier protein] <=> 2-[(2R,5Z)-2-Carboxy-4-methylthiazol-5(2H)-ylidene]ethyl phosphate + Sulfur-carrier protein + 2 H2O (R10247, EC 2.8.1.10). Catalysed by thiazole synthase: thiG (M4I31_22405).
5. 2-[(2R,5Z)-2-Carboxy-4-methylthiazol-5(2H)-ylidene]ethyl phosphate <=> 2-(2-Carboxy-4-methylthiazol-5-yl)ethyl phosphate. Reaction R09977.
6. New starting compound: Aminoimidazole ribotide <=> 4-Amino-2-methyl-5-(phosphooxymethyl)pyrimidine. Aminoimidazole ribotide + S-Adenosyl-L-methionine <=> 4-Amino-2-methyl-5-(phosphooxymethyl)pyrimidine + 5'-Deoxyadenosine + L-Methionine + Formate + CO (R03472, EC 4.1.99.17). Catalysed by phosphomethylpyrimidine synthase: thiC (M4I31_22385).
7. 4-Amino-2-methyl-5-(phosphooxymethyl)pyrimidine <=> 4-Amino-5-hydroxymethyl-2-methylpyrimidine diphosphate. Reaction R04509 (thiD), as in step 3 of module M00899.
